Aminosugar metabolism in Capnocytophaga sp CM59
Subsystem of AGORA2 Capnocytophaga sp CM59, a genome-scale metabolic model of Capnocytophaga sp CM59, version 2.01. It holds 7 reactions and 7 genes.

1. Hexosaminidase, EC 3.2.1.52
   N,N-diacetylchitobiose + Water ⇌ 2 N-acetyl-D-glucosamine  (cytosol)
   Genes: HMPREF1154_RS10085
   MetaNetX MNXR5635

2. Glutamine-Fructose-6-Phosphate Transaminase, EC 2.6.1.16
   D-Fructose 6-phosphate + L-glutamine → D-Glucosamine 6-phosphate + L-glutamate  (cytosol)
   Genes: HMPREF1154_RS09645
   MetaNetX MNXR100107

3. UDP-N-Acetylglucosamine Diphosphorylase, EC 2.7.7.23
   N-Acetyl-D-glucosamine 1-phosphate + proton + UTP → Diphosphate + UDP-N-acetyl-alpha-D-glucosamine(2-)  (cytosol)
   MetaNetX MNXR105033

4. UDP-N-Acetylglucosamine 4-Epimerase, EC 5.1.3.7
   UDP-N-acetyl-alpha-D-glucosamine(2-) ⇌ UDP-N-acetyl-D-galactosamine(2-)  (cytosol)
   Genes: HMPREF1154_RS07885 or HMPREF1154_RS02890
   MetaNetX MNXR55978

5. UDP-N-acetylglucosamine acyltransferase, EC 2.3.1.129
   (R)-3-Hydroxytetradecanoyl-[acyl-carrier protein] + UDP-N-acetyl-alpha-D-glucosamine(2-) ⇌ acyl carrier protein + UDP-3-O-(3-hydroxytetradecanoyl)-N-acetylglucosamine  (cytosol)
   Genes: HMPREF1154_RS11080
   MetaNetX MNXR38095

6. UDP-N-acetylglucosamine 1-carboxyvinyltransferase (EC 2.5.1.7)
   Phosphoenolpyruvate + UDP-N-acetyl-alpha-D-glucosamine(2-) ⇌ hydrogenphosphate + UDP-N-acetyl-3-O-(1-carboxyvinyl)-D-glucosamine  (cytosol)
   Genes: HMPREF1154_RS08960
   MetaNetX MNXR55980

7. UDPgalactopyranose mutase, EC 5.4.99.9
   UDP-D-galactose(2-) → UDP-D-galacto-1,4-furanose  (cytosol)
   Genes: HMPREF1154_RS02885
   MetaNetX MNXR55999